Pathway: Styrene degradation - Legionella pneumophila Paris (serogroup 1)
KEGG pathway lpp00643
Organism: Legionella pneumophila Paris (serogroup 1) (Prokaryotes > Bacteria > other Gammaproteobacteria > Legionella)
Projected from a reference pathway through KEGG orthologs, so not all of it need apply to this organism.
Class: Metabolism > Xenobiotics biodegradation and metabolism

Reactions:
Homogentisate => 4-Maleylacetoacetate. Homogentisate + Oxygen <=> 4-Maleylacetoacetate (R02519, EC 1.13.11.5). Catalysed by homogentisate 1,2-dioxygenase: hmgA (lpp1248).
4-Maleylacetoacetate <=> 4-Fumarylacetoacetate (R03181, EC 5.2.1.2). Catalysed by maleylacetoacetate isomerase: lpp2234.
4-Fumarylacetoacetate => Fumarate + Acetoacetate. Acetoacetate + Fumarate <=> 4-Fumarylacetoacetate + H2O (R01364, EC 3.7.1.2). Catalysed by fumarylacetoacetate (FAA) hydrolase: lpp2233.
Acrylamide => Acrylic acid. Acrylic acid + Ammonia <=> Acrylamide + H2O (R05551, EC 3.5.1.4). Catalysed by amidase: lpp2304, lpp2910.
2-Phenylacetamide => Phenylacetic acid. 2-Phenylacetamide + H2O <=> Phenylacetic acid + Ammonia (R02540, EC 3.5.1.4). Catalysed by amidase: lpp2304, lpp2910.
